Organism: Saccharomyces cerevisiae S288C
Source: YMDB

Proteins
Probable 1-acyl-sn-glycerol-3-phosphate acyltransferase (SLC1, YDL052C, P33333); Glycerol-3-phosphate O-acyltransferase 1 (GPT1, YBL011W, P32784); Glycerol-3-phosphate O-acyltransferase 2 (GPT2, YKR067W, P36148); Lysophospholipid acyltransferase (ALE1, YOR175C, Q08548); CDP-diacylglycerol--glycerol-3-phosphate 3-phosphatidyltransferase (PGS1, YCL004W, P25578); Phosphatidate cytidylyltransferase (CDS1, YBR029C, P38221); Cardiolipin synthase (CRD1, YDL142C, Q07560); Lipase 5 (TGL5, YOR081C, Q12043); Lipase 4 (TGL4, YKR089C, P36165); Phosphatidylglycerophosphatase GEP4, mitochondrial (GEP4, YHR100C, P38812); Taz1p (N1NWI7); Cld1p (N1P9W4); Mitochondrial distribution and morphology protein 35 (MDM35, YKL053C-A, O60200); Mitochondrial distribution and morphology protein 10 (MDM10, YAL010C, P18409); Maintenance of mitochondrial morphology protein 1 (MMM1, YLL006W, P41800); Mitochondrial distribution and morphology protein 34 (MDM34, YGL219C, P53083); Phosphatidate cytidylyltransferase, mitochondrial (TAM41, YGR046W, P53230); Protein UPS1, mitochondrial (UPS1, YLR193C, Q05776); Lysophosphatidic acid:oleoyl-CoA acyltransferase 1 (LOA1, YPR139C, Q06508); Mitochondrial distribution and morphology protein 12 (MDM12, YOL009C, Q92328)

Metabolites
Coenzyme A; Glycerol 3-phosphate; Pyrophosphate; LPA(16:0/0:0); Cytidine triphosphate; Palmityl-CoA; Dihydroxyacetone phosphate; Cytidine monophosphate; NADPH; NADP; hexadec-2-enoyl-CoA; palmitoyl-CoA; hydron; water; phosphate; PA(16:0/16:1(9Z)); CL(14:0/18:1(9Z)/18:1(9Z)/20:1(13Z)); 1-MLCL(0:0/16:0/16:0/16:0); 2-MLCL(16:0/16:0/16:0/0:0); CDP-DG(14:0/18:1(9Z)); CDP-DG(18:1(9Z)/20:1(13Z)); PA(14:0/18:1(9Z)); PGP(14:0/18:1(9Z)); PG(14:0/18:1(9Z)); Glycerone phosphate

Reactions of these enzymes among the pathway's metabolites
1. PA(14:0/18:1(9Z)) + Hydrogen Ion + Cytidine triphosphate => Pyrophosphate + CDP-DG(14:0/18:1(9Z)); enzyme: Phosphatidate cytidylyltransferase (CDS1), Phosphatidate cytidylyltransferase, mitochondrial (TAM41)
2. CDP-DG(14:0/18:1(9Z)) + Glycerol 3-phosphate => PGP(14:0/18:1(9Z)) + Hydrogen Ion + Cytidine monophosphate; enzyme: CDP-diacylglycerol--glycerol-3-phosphate 3-phosphatidyltransferase (PGS1)
3. PGP(14:0/18:1(9Z)) + Water => Phosphate + PG(14:0/18:1(9Z)); enzyme: Phosphatidylglycerophosphatase GEP4, mitochondrial (GEP4)
4. PG(14:0/18:1(9Z)) + CDP-DG(18:1(9Z)/20:1(13Z)) => Cytidine monophosphate + Hydrogen Ion + CL(14:0/18:1(9Z)/18:1(9Z)/20:1(13Z)); enzyme: Cardiolipin synthase (CRD1)
5. CL(14:0/18:1(9Z)/18:1(9Z)/20:1(13Z)) => 1-MLCL(0:0/16:0/16:0/16:0); enzyme: Cld1p (N1P9W4)
6. 2-MLCL(16:0/16:0/16:0/0:0) => CL(14:0/18:1(9Z)/18:1(9Z)/20:1(13Z)); enzyme: Taz1p (N1NWI7)

Pathway: Cardiolipin Biosynthesis CL(14:0/18:1(9Z)/18:1(9Z)/20:1(13Z)) (PW009302)